model (cdalldorf/coralme): Aromatic Compound degradation
Organism: an organism or community that the file does not name
5 reactions and 3 genes.
The model file names no subsystems; reactions are grouped by the subsystem or pathway that their identifiers have in BiGG, VMH, KEGG or MetaCyc, so a group may be only a fragment of its pathway.

reaction | equation | compartment | EC | gene rule | PMID
CREStex: P-cresol transport vis diffusion (extra-organism to periplasm) | P-Cresol [periplasm] <=> P-Cresol [extracellular space] | several | - | - | -
BCOALIG2: 4-hydroxybenzoate--coenzyme A ligase | 4-Hydroxybenzoate + ATP + Coenzyme A => 4 hydroxybenoyl CoA + AMP + Diphosphate | cytosol | 6.2.1.27, 6.2.1.32 | G_PA14_51430 [I9X29_21410] | -
BZALDH: Benzyl alcohol dehydrogenase | Benzyl alcohol + Nicotinamide adenine dinucleotide => Benzaldehyde + H+ + Nicotinamide adenine dinucleotide - reduced | cytosol | 1.1.1.1, 1.1.1.21, 1.1.1.90 | pWW0_128 | -
BZDH: Benzaldehyde dehydrogenase | Benzaldehyde + H2O + Nicotinamide adenine dinucleotide => Benzoate + 2 H+ + Nicotinamide adenine dinucleotide - reduced | cytosol | 1.2.1.28, 1.2.1.29 | pWW0_131 | -
BCOALIG: Benzoate CoA ligase | ATP + Benzoate + Coenzyme A + 4 H+ => AMP + Benzoyl-CoA + Diphosphate | cytosol | 6.2.1.25, 6.2.1.32 | G_PA14_51430 [I9X29_21410] | -